A KEGG organism pathway
Organism: Staphylococcus aureus Bmb9393 (MRSA) (Prokaryotes > Bacteria > Bacilli > Staphylococcus)
The steps and any description are KEGG's general ones. This genome's genes are matched to them by orthology.

[Reactions]
- 3-[(3aS,4S,5R,7aS)-5-Hydroxy-7a-methyl-1-oxooctahydro-1H-inden-4-yl]-3-oxopropanoyl-CoA => Acetyl-CoA + (3aS,4S,5R,7aS)-5-Hydroxy-7a-methyl-1-oxooctahydro-1H-indene-4-carboxyl-CoA. 3-[(3aS,4S,5R,7aS)-5-Hydroxy-7a-methyl-1-oxooctahydro-1H-inden-4-yl]-3-oxopropanoyl-CoA + CoA <=> (3aS,4S,5R,7aS)-5-Hydroxy-7a-methyl-1-oxooctahydro-1H-indene-4-carboxyl-CoA + Acetyl-CoA (R13479, EC 2.3.1.16). Catalysed by acetyl-CoA acyltransferase: SABB_01621.
- 9-Carboxy-6-methyl-3,7-dioxononanoyl-CoA => Acetyl-CoA + 7-Carboxy-4-methyl-5-oxoheptanoyl-CoA. 9-Carboxy-6-methyl-3,7-dioxononanoyl-CoA + CoA <=> 7-Carboxy-4-methyl-5-oxoheptanoyl-CoA + Acetyl-CoA (R13483, EC 2.3.1.16). Catalysed by acetyl-CoA acyltransferase: SABB_01621.
- 3,24-Dioxocholest-4-en-26-oyl-CoA => Propanoyl-CoA + 3-Oxochol-4-en-24-oyl-CoA. 3,24-Dioxocholest-4-en-26-oyl-CoA + CoA <=> 3-Oxochol-4-en-24-oyl-CoA + Propanoyl-CoA (R13467, EC 2.3.1.16). Catalysed by acetyl-CoA acyltransferase: SABB_01621.
- 3,22-Dioxochol-4-en-24-oyl-CoA => Acetyl-CoA + 3-Oxopregnene-20-carboxyl-CoA. 3,22-Dioxochol-4-en-24-oyl-CoA + CoA <=> 3-Oxopregnene-20-carboxyl-CoA + Acetyl-CoA (R13471, EC 2.3.1.16). Catalysed by acetyl-CoA acyltransferase: SABB_01621.

The pathway described above: Steroid degradation - Staphylococcus aureus Bmb9393 (MRSA)
KEGG pathway saur00984
Class: Metabolism > Xenobiotics biodegradation and metabolism
